De Novo Triacylglycerol Biosynthesis TG(22:0/22:5(4Z,7Z,10Z,13Z,16Z)/22:5(4Z,7Z,10Z,13Z,16Z)) (SMP0019933, PW020808)

Organism: Homo sapiens
Category: Metabolite Pathway / Metabolic

Description
A triglyceride (TG, triacylglycerol, TAG, or triacylglyceride) is an ester derived from glycerol and three fatty acids. Triglycerides are the main constituents of body fat in humans and other animals, as well as vegetable fat. They are also present in the blood to enable the bidirectional transference of adipose fat and blood glucose from the liver, and are a major component of human skin oils. (Wikipedia) De novo biosynthesis of triglycerides is also known as the phosphatidic acid pathway, and it is mainly associated with the liver and adipose tissue. All membrane-localized enzymes are coloured dark green in the image. First, dihydroxyacetone phosphate (or glycerone phosphate) from glycolysis is used by the cytosolic enzyme glycerol-3-phosphate dehydrogenase [NAD(+)] to synthesize sn-glycerol 3-phosphate. Second, the mitochondrial outer membrane enzyme glycerol-3-phosphate acyltransferase esterifies an acyl-group to the sn-1 position of sn-glycerol 3-phosphate to form 1-acyl-sn-glycerol 3-phosphate (lysophosphatidic acid or LPA). The next three steps are localized to the endoplasmic reticulum membrane. The enzyme 1-acyl-sn-glycerol-3-phosphate acyltransferase converts LPA into phosphatidic acid (1,2-diacyl-sn-glycerol 3-phosphate) by esterifying an acyl-group to the sn-2 position of the glycerol backbone. Next, magnesium-dependent phosphatidate phosphatase catalyzes the conversion of phosphatidic acid into diacylglycerol. Last, the enzyme diacylglycerol O-acyltransferase synthesizes triacylglycerol from diacylglycerol and a fatty acyl-CoA.

Steps
1. NADH + Dihydroxyacetone phosphate + Hydrogen Ion => NAD + Glycerol 3-phosphate; catalyst: Glycerol-3-phosphate dehydrogenase [NAD(+)], cytoplasmic (GPD1)
2. Docosanoyl-CoA + Glycerol 3-phosphate => Coenzyme A + LPA(22:0/0:0); catalyst: Glycerol-3-phosphate acyltransferase 1, mitochondrial (GPAM)
3. Osbondoyl-CoA + LPA(22:0/0:0) => Coenzyme A + PA(22:0/22:5(4Z,7Z,10Z,13Z,16Z)); catalyst: 1-acyl-sn-glycerol-3-phosphate acyltransferase alpha (AGPAT1)
4. Water + PA(22:0/22:5(4Z,7Z,10Z,13Z,16Z)) => DG(22:0/22:5(4Z,7Z,10Z,13Z,16Z)/0:0) + Phosphate; catalyst: Phosphatidate phosphatase LPIN1 (LPIN1)
5. DG(22:0/22:5(4Z,7Z,10Z,13Z,16Z)/0:0) + Osbondoyl-CoA => Coenzyme A + TG(22:0/22:5(4Z,7Z,10Z,13Z,16Z)/22:5(4Z,7Z,10Z,13Z,16Z)); catalyst: Diacylglycerol O-acyltransferase 1 (DGAT1)

Linked pathways
Glycolysis via Dihydroxyacetone phosphate

Proteins
Glycerol-3-phosphate acyltransferase 1, mitochondrial (GPAM, Q9HCL2); Glycerol-3-phosphate dehydrogenase [NAD(+)], cytoplasmic (GPD1, P21695); 1-acyl-sn-glycerol-3-phosphate acyltransferase alpha (AGPAT1, Q99943); Diacylglycerol O-acyltransferase 1 (DGAT1, O75907); Phosphatidate phosphatase LPIN1 (LPIN1, Q14693)

Metabolites
Coenzyme A; DG(22:0/22:5(4Z,7Z,10Z,13Z,16Z)/0:0); Dihydroxyacetone phosphate; Docosanoyl-CoA; Glycerol 3-phosphate; Hydrogen Ion; LPA(22:0/0:0); NAD; NADH; Osbondoyl-CoA; PA(22:0/22:5(4Z,7Z,10Z,13Z,16Z)); Phosphate; TG(22:0/22:5(4Z,7Z,10Z,13Z,16Z)/22:5(4Z,7Z,10Z,13Z,16Z)); Water

References
PMID 18238778, PMID 21873652, PMID 16214399, PMID 8944226, PMID 24549054, PMID 7772607, PMID 14702039, PMID 17974005